B_fragilis (behzadk/ParaGEM): Energy Metabolism
Organism: an organism or community that the file does not name
4 reactions and 1 gene.
The model file names no subsystems; reactions are grouped by the subsystem or pathway that their identifiers have in BiGG, VMH, KEGG or MetaCyc, so a group may be only a fragment of its pathway.

1. Flavodoxin : nadp reductase
   2 Flavodoxin reduced + H+ + NADH + 2 NADP+ ⇌ 2 Flavodoxin semi oxidized + NAD+ + 2 NADPH  (cytosol)

2. Ferredoxin NADPH linked hydrogenase
   2 H2 + NADP+ + Ferredoxin (oxidized form 4:2) ⇌ 3 H+ + NADPH + Ferredoxin (reduced form 4:2)  (cytosol)

3. Cytochrome b Cytochrome c electron transfer
   Ferrocytochrome c C42H53FeN8O6S2 + Ferricytochrome c ⇌ Ferricytochrome b + Ferrocytochrome C  (cytosol)
   Genes: CAH08060_1

4. Cytochrome b Menaquinone oxidoreductase
   Menaquinol 8 [cytosol] + 2 Ferricytochrome b [cytosol] → Menaquinone 8 [cytosol] + 2 H+ [periplasm] + 2 Ferrocytochrome c C42H53FeN8O6S2 [cytosol]